# Biosynthesis of secondary metabolites - Streptomyces roseicoloratus (part 2 of 3)
KEGG pathway sroc01110
Organism: Streptomyces roseicoloratus (Prokaryotes > Bacteria > Actinomycetota > Streptomyces)
Derived from the reference map by orthology, which does not show that the pathway is active here.

## Further reactions
Geranylgeranyl diphosphate <=> Prephytoene diphosphate. 2 Geranylgeranyl diphosphate <=> Diphosphate + Prephytoene diphosphate (R02065, EC 2.5.1.32). Catalysed by 15-cis-phytoene synthase: hpnD (RGF97_03590).
Prephytoene diphosphate <=> 15-cis-Phytoene. Prephytoene diphosphate <=> Diphosphate + 15-cis-Phytoene (R04218, EC 2.5.1.32). Catalysed by 15-cis-phytoene synthase: hpnD.
Acetyl-CoA <=> Acetoacetyl-CoA. 2 Acetyl-CoA <=> CoA + Acetoacetyl-CoA (R00238, EC 2.3.1.16, 2.3.1.9). Catalysed by acetyl-CoA C-acetyltransferase: RGF97_03800, RGF97_09260, RGF97_20180, RGF97_31895; acetyl-CoA acyltransferase: RGF97_05825, RGF97_24085, RGF97_24260, RGF97_29495.
Chorismate <=> 2-Amino-2-deoxyisochorismate. 2-Amino-2-deoxyisochorismate + L-Glutamate <=> Chorismate + L-Glutamine (R08956, EC 2.6.1.86). Catalysed by 2-amino-4-deoxychorismate synthase: RGF97_25380.
(1R,6R)-6-Hydroxy-2-succinylcyclohexa-2,4-diene-1-carboxylate <=> 2-Succinylbenzoate. 2-Succinylbenzoate + H2O <=> (1R,6R)-6-Hydroxy-2-succinylcyclohexa-2,4-diene-1-carboxylate (R04031, EC 4.2.1.113). Catalysed by o-succinylbenzoate synthase: menC (RGF97_30655).
2-Phosphoglycolate <=> Glycolate. 2-Phosphoglycolate + H2O <=> Glycolate + Orthophosphate (R01334, EC 3.1.3.18). Catalysed by phosphoglycolate phosphatase: RGF97_13995, RGF97_17285.
Hydrogen peroxide <=> Oxygen. 2 Hydrogen peroxide <=> Oxygen + 2 H2O (R00009, EC 1.11.1.6). Catalysed by catalase: RGF97_04840, RGF97_10205.
Glycine <=> L-Serine. 5,10-Methylenetetrahydrofolate + Glycine + H2O <=> Tetrahydrofolate + L-Serine (R00945, EC 2.1.2.1). Catalysed by glycine hydroxymethyltransferase: glyA (RGF97_08930), glyA (RGF97_09435).
Glycine <=> Ammonia. Glycine + Tetrahydrofolate + NAD+ <=> 5,10-Methylenetetrahydrofolate + Ammonia + CO2 + NADH + H+ (R01221, EC 1.4.1.27). Catalysed by glycine cleavage system P protein (glycine dehydrogenase): gcvP (RGF97_29220); dihydrolipoyl dehydrogenase: lpdA (RGF97_15920), lpdA (RGF97_25060); glycine cleavage system T protein (aminomethyltransferase): gcvT (RGF97_08920); glycine cleavage system H protein: gcvH (RGF97_08925).
L-Prolyl-[pcp] <=> Pyrrole-2-carbonyl-[pcp]. L-Prolyl-[pcp] + 2 Electron-transferring flavoprotein <=> Pyrrole-2-carbonyl-[pcp] + 2 Reduced electron-transferring flavoprotein (R06747, EC 1.3.8.14). Catalysed by L-prolyl-PCP dehydrogenase: RGF97_13740.
2,5-Diamino-6-(5-phospho-D-ribosylamino)pyrimidin-4(3H)-one <=> 5-Amino-6-(5'-phosphoribosylamino)uracil. 2,5-Diamino-6-(5-phospho-D-ribosylamino)pyrimidin-4(3H)-one + H2O <=> 5-Amino-6-(5'-phosphoribosylamino)uracil + Ammonia (R03459, EC 3.5.4.26). Catalysed by diaminohydroxyphosphoribosylaminopyrimidine deaminase / 5-amino-6-(5-phosphoribosylamino)uracil reductase: ribD (RGF97_28825).
5-Amino-6-(5'-phosphoribosylamino)uracil <=> 5-Amino-6-(5'-phospho-D-ribitylamino)uracil. 5-Amino-6-(5'-phospho-D-ribitylamino)uracil + NADP+ <=> 5-Amino-6-(5'-phosphoribosylamino)uracil + NADPH + H+ (R03458, EC 1.1.1.193). Catalysed by diaminohydroxyphosphoribosylaminopyrimidine deaminase / 5-amino-6-(5-phosphoribosylamino)uracil reductase: ribD.
5-Amino-6-(1-D-ribitylamino)uracil + L-3,4-Dihydroxybutan-2-one 4-phosphate <=> 6,7-Dimethyl-8-(D-ribityl)lumazine. 5-Amino-6-(1-D-ribitylamino)uracil + L-3,4-Dihydroxybutan-2-one 4-phosphate <=> 6,7-Dimethyl-8-(D-ribityl)lumazine + 2 H2O + Orthophosphate (R04457, EC 2.5.1.78). Catalysed by 6,7-dimethyl-8-ribityllumazine synthase: ribH (RGF97_28845).
6,7-Dimethyl-8-(D-ribityl)lumazine <=> Riboflavin. 2 6,7-Dimethyl-8-(D-ribityl)lumazine <=> Riboflavin + 5-Amino-6-(1-D-ribitylamino)uracil (R00066, EC 2.5.1.9). Catalysed by riboflavin synthase: RGF97_28830.
Riboflavin <=> FMN. ATP + Riboflavin <=> ADP + FMN (R00549, EC 2.7.1.26). Catalysed by riboflavin kinase / FMN adenylyltransferase: RGF97_07815.
FMN <=> FAD. ATP + FMN <=> Diphosphate + FAD (R00161, EC 2.7.7.2). Catalysed by riboflavin kinase / FMN adenylyltransferase: RGF97_07815.
Demethylmenaquinol <=> Menaquinol. Demethylmenaquinol + S-Adenosyl-L-methionine <=> Menaquinol + S-Adenosyl-L-homocysteine (R09736, EC 2.1.1.163). Catalysed by demethylmenaquinone methyltransferase / 2-methoxy-6-polyprenyl-1,4-benzoquinol methylase: RGF97_13260.
4-Hydroxybenzoate + all-trans-Polyprenyl diphosphate <=> 4-Hydroxy-3-polyprenylbenzoate. all-trans-Polyprenyl diphosphate + 4-Hydroxybenzoate <=> 4-Hydroxy-3-polyprenylbenzoate + Diphosphate (R05000, EC 2.5.1.39). Catalysed by 4-hydroxybenzoate polyprenyltransferase: mqnP (RGF97_19105).
4-Hydroxy-3-polyprenylbenzoate <=> 2-Polyprenylphenol. 2-Polyprenylphenol + CO2 <=> 4-Hydroxy-3-polyprenylbenzoate (R04985, EC 4.1.1.98). Catalysed by 4-hydroxy-3-polyprenylbenzoate decarboxylase: RGF97_19100.
2-Methoxy-6-all-trans-polyprenyl-1,4-benzoquinol <=> 5-Methoxy-2-methyl-3-(all-trans-polyprenyl)benzene-1,4-diol. S-Adenosyl-L-methionine + 2-Methoxy-6-all-trans-polyprenyl-1,4-benzoquinol <=> S-Adenosyl-L-homocysteine + 5-Methoxy-2-methyl-3-(all-trans-polyprenyl)benzene-1,4-diol (R09737, EC 2.1.1.201). Catalysed by demethylmenaquinone methyltransferase / 2-methoxy-6-polyprenyl-1,4-benzoquinol methylase: RGF97_13260.
Pretetramid <=> 6-Methylpretetramide. S-Adenosyl-L-methionine + Pretetramid <=> S-Adenosyl-L-homocysteine + 6-Methylpretetramide (R09189, EC 2.1.1.-). Catalysed by C-methyltransferase: RGF97_06350.
D-Fructose 6-phosphate <=> D-Mannose 6-phosphate. D-Mannose 6-phosphate <=> D-Fructose 6-phosphate (R00772, EC 5.3.1.8). Catalysed by mannose-6-phosphate isomerase: manA (RGF97_20480).
D-Mannose 6-phosphate <=> D-Mannose 1-phosphate (R01818, EC 5.4.2.8). Catalysed by phosphomannomutase: RGF97_11645, RGF97_20465; mannose-1-phosphate guanylyltransferase / phosphomannomutase: RGF97_29170.
D-Mannose 1-phosphate <=> GDP-mannose. GTP + D-Mannose 1-phosphate <=> Diphosphate + GDP-mannose (R00885, EC 2.7.7.13). Catalysed by mannose-1-phosphate guanylyltransferase: RGF97_20410; mannose-1-phosphate guanylyltransferase / phosphomannomutase: RGF97_29170.
L-Galactose <=> L-Galactono-1,4-lactone. L-Galactose + NAD+ <=> L-Galactono-1,4-lactone + NADH + H+ (R07675, EC 1.1.1.122). Catalysed by D-threo-aldose 1-dehydrogenase: RGF97_30580.
Isopenicillin N <=> Penicillin N (R04147, EC 5.1.1.17). Catalysed by isopenicillin-N epimerase: RGF97_02650.
Anthraniloyl-CoA <=> 2-Methylquinolin-4-ol. Anthraniloyl-CoA + 2 Malonyl-CoA <=> 2-Methylquinolin-4-ol + 3 CO2 + 3 CoA (R12049, EC 2.3.1.-). Catalysed by acyl carrier protein: RGF97_18175, RGF97_23805.
Indoleglycerol phosphate <=> Indole. Indoleglycerol phosphate <=> Indole + D-Glyceraldehyde 3-phosphate (R02340, EC 4.2.1.20). Catalysed by tryptophan synthase alpha chain: trpA; tryptophan synthase beta chain: trpB.
L-Methionine <=> S-Adenosyl-L-methionine. Orthophosphate + Diphosphate + S-Adenosyl-L-methionine <=> ATP + L-Methionine + H2O (R00177, EC 2.5.1.6). Catalysed by S-adenosylmethionine synthetase: metK (RGF97_06430), metK (RGF97_14240), RGF97_17790, metK (RGF97_28690).
L-4-Hydroxyphenylglycine + L-Arginine + L-Serine <=> Nocardicin G. 5 ATP + 3 L-4-Hydroxyphenylglycine + L-Arginine + L-Serine + H2O <=> 5 AMP + 5 Diphosphate + Nocardicin G + L-4-Hydroxyphenylglycyl-L-arginine (R10880). Catalysed by MbtH protein: RGF97_32600.
Amylose <=> Starch (R02110, EC 2.4.1.18). Catalysed by 1,4-alpha-glucan branching enzyme: glgB (RGF97_09040).
Starch <=> Maltodextrin. Starch + n H2O <=> (n+1) Maltodextrin (R11261, EC 3.2.1.68). Catalysed by isoamylase: glgX (RGF97_05535).
2,7-Dihydroxy-5-methyl-1-naphthoate <=> 2-Hydroxy-7-methoxy-5-methyl-1-naphthoate. S-Adenosyl-L-methionine + 2,7-Dihydroxy-5-methyl-1-naphthoate <=> S-Adenosyl-L-homocysteine + 2-Hydroxy-7-methoxy-5-methyl-1-naphthoate (R10963, EC 2.1.1.303). Catalysed by 2,7-dihydroxy-5-methyl-1-naphthoate 7-O-methyltransferase: RGF97_06890.
Chorismate <=> Prephenate (R01715, EC 5.4.99.5). Catalysed by chorismate mutase: RGF97_26035; chorismate mutase: RGF97_12185; chorismate mutase: RGF97_03385.
Phenylpyruvate <=> L-Phenylalanine. L-Phenylalanine + 2-Oxoglutarate <=> Phenylpyruvate + L-Glutamate (R00694, EC 2.6.1.1, 2.6.1.9). Catalysed by aspartate aminotransferase: RGF97_12825, RGF97_22330; histidinol-phosphate aminotransferase: cobC.
Fe-coproporphyrin III <=> Heme. Fe-coproporphyrin III + 2 Hydrogen peroxide <=> Heme + 2 CO2 + 4 H2O (R11522, EC 1.3.98.5). Catalysed by hydrogen peroxide-dependent heme synthase: RGF97_05785.
L-Glutamate + L-Cysteine => gamma-L-Glutamyl-L-cysteine. ATP + L-Glutamate + L-Cysteine <=> ADP + Orthophosphate + gamma-L-Glutamyl-L-cysteine (R00894, EC 6.3.2.2). Catalysed by glutamate---cysteine ligase: egtA (RGF97_02155).
gamma-L-Glutamyl-L-cysteine + Hercynine => gamma-L-Glutamyl-S-(hercyn-2-yl)-L-cysteine S-oxide. Hercynine + gamma-L-Glutamyl-L-cysteine + Oxygen <=> gamma-L-Glutamyl-S-(hercyn-2-yl)-L-cysteine S-oxide + H2O (R11013, EC 1.14.99.50). Catalysed by gamma-glutamyl hercynylcysteine S-oxide synthase: egtB (RGF97_02160).
trans,trans-Farnesyl diphosphate <=> di-trans,poly-cis-Undecaprenyl diphosphate. trans,trans-Farnesyl diphosphate + 8 Isopentenyl diphosphate <=> di-trans,poly-cis-Undecaprenyl diphosphate + 8 Diphosphate (R06447, EC 2.5.1.31). Catalysed by undecaprenyl diphosphate synthase: RGF97_23410.
Acyl-carrier protein + Malonyl-CoA <=> Malonyl-[acyl-carrier protein]. Malonyl-CoA + Acyl-carrier protein <=> CoA + Malonyl-[acyl-carrier protein] (R01626, EC 2.3.1.39). Catalysed by [acyl-carrier-protein] S-malonyltransferase: RGF97_23815.
Ultra-long-chain mono-unsaturated trans-2-enoyl-[acyl-carrier protein] <=> Ultra-long-chain mono-unsaturated acyl-[acyl-carrier protein]. Ultra-long-chain mono-unsaturated acyl-[acyl-carrier protein] + NAD+ <=> Ultra-long-chain mono-unsaturated trans-2-enoyl-[acyl-carrier protein] + NADH + H+ (R13269, EC 1.3.1.118). Catalysed by meromycolic acid enoyl-[acyl-carrier protein] reductase: fabI (RGF97_26950).
Ultra-long-chain di-unsaturated trans-2-enoyl-[acyl-carrier protein] <=> Ultra-long-chain di-unsaturated acyl-[acyl-carrier protein]. Ultra-long-chain di-unsaturated acyl-[acyl-carrier protein] + NAD+ <=> Ultra-long-chain di-unsaturated trans-2-enoyl-[acyl-carrier protein] + NADH + H+ (R13273, EC 1.3.1.118). Catalysed by meromycolic acid enoyl-[acyl-carrier protein] reductase: fabI.
Propanoyl-CoA + Malonyl-CoA <=> 3,5,7,9,11,13,15,17,19-Nonaoxo-henicosanoyl-[acp]. Propanoyl-CoA + 9 Malonyl-CoA + Acyl-carrier protein <=> 3,5,7,9,11,13,15,17,19-Nonaoxo-henicosanoyl-[acp] + 9 CO2 + 9 CoA (R06644, EC 2.3.1.-). Catalysed by minimal PKS ketosynthase (KS/KS alpha): RGF97_06495; minimal PKS acyl carrier protein: RGF97_06525.
Acetaldehyde <=> Acetate. Acetaldehyde + NAD+ + H2O <=> Acetate + NADH + H+ (R00710, EC 1.2.1.3). Catalysed by aldehyde dehydrogenase (NAD+): RGF97_11675, RGF97_18305, RGF97_24125, RGF97_27490.
Acetate <=> Acetyl-CoA. ATP + Acetate + CoA <=> AMP + Diphosphate + Acetyl-CoA (R00235, EC 6.2.1.1). Catalysed by acetyl-CoA synthetase: RGF97_04880, RGF97_05140, acsA (RGF97_31560).
Propanoyl-CoA + Acetyl-CoA <=> 2-Methylacetoacetyl-CoA. Propanoyl-CoA + Acetyl-CoA <=> CoA + 2-Methylacetoacetyl-CoA (R00927, EC 2.3.1.16). Catalysed by acetyl-CoA acyltransferase: RGF97_05825, RGF97_24085, RGF97_24260, RGF97_29495.
cis-beta-D-Glucosyl-2-hydroxycinnamate <=> cis-2-Hydroxycinnamate. cis-beta-D-Glucosyl-2-hydroxycinnamate + H2O <=> cis-2-Hydroxycinnamate + D-Glucose (R04998, EC 3.2.1.21). Catalysed by beta-glucosidase: RGF97_23785; beta-glucosidase: RGF97_02920, RGF97_32205, RGF97_32925.
Malonyl-CoA <=> Dodecanoyl-[acyl-carrier protein]. Malonyl-CoA + Acetyl-CoA <=> Dodecanoyl-[acyl-carrier protein] (R11671). Catalysed by 3-oxoacyl-[acyl-carrier protein] reductase: RGF97_03355, RGF97_04700, RGF97_06475, RGF97_07515, RGF97_19485, fabG (RGF97_26945), fabG (RGF97_29410); [acyl-carrier-protein] S-malonyltransferase: RGF97_23815.
L-Aspartate <=> Oxaloacetate. L-Aspartate + 2-Oxoglutarate <=> Oxaloacetate + L-Glutamate (R00355, EC 2.6.1.1). Catalysed by aspartate aminotransferase: RGF97_12825, RGF97_22330.
Phosphoenolpyruvate + Glycerone <=> Pyruvate + Glycerone phosphate (R01012, EC 2.7.1.121). Catalysed by phosphoenolpyruvate---glycerone phosphotransferase subunit DhaK: dhaK (RGF97_31320).
Glycerone phosphate <=> sn-Glycerol 1-phosphate. sn-Glycerol 1-phosphate + NAD+ <=> Glycerone phosphate + NADH + H+ (R05679, EC 1.1.1.261). Catalysed by glycerol-1-phosphate dehydrogenase [NAD(P)+]: RGF97_03625.
Glycerone phosphate <=> sn-Glycerol 1-phosphate. sn-Glycerol 1-phosphate + NADP+ <=> Glycerone phosphate + NADPH + H+ (R05680, EC 1.1.1.261). Catalysed by glycerol-1-phosphate dehydrogenase [NAD(P)+]: RGF97_03625.
Pyruvate <=> Phosphoenolpyruvate. ATP + Pyruvate + H2O <=> AMP + Phosphoenolpyruvate + Orthophosphate (R00199, EC 2.7.9.2). Catalysed by pyruvate, water dikinase: ppsA (RGF97_31605).
Pyruvate <=> Phosphoenolpyruvate. ATP + Pyruvate <=> ADP + Phosphoenolpyruvate (R00200, EC 2.7.1.40). Catalysed by pyruvate kinase: pyk (RGF97_09115), pyk (RGF97_26090).
Pyruvate <=> Acetyl-CoA. Pyruvate + CoA + NAD+ <=> Acetyl-CoA + CO2 + NADH + H+ (R00209, EC 1.2.1.104). Catalysed by pyruvate dehydrogenase E1 component subunit alpha: pdhA (RGF97_31555); pyruvate dehydrogenase E1 component subunit beta: RGF97_31550; pyruvate dehydrogenase E1 component: aceE (RGF97_23925); dihydrolipoyl dehydrogenase: lpdA; pyruvate dehydrogenase E2 component (dihydrolipoyllysine-residue acetyltransferase): RGF97_31545.
Pyruvate <=> Acetyl-CoA. 2 Reduced ferredoxin + Acetyl-CoA + CO2 + 2 H+ <=> 2 Oxidized ferredoxin + Pyruvate + CoA (R01196, EC 1.2.7.11). Catalysed by 2-oxoglutarate/2-oxoacid ferredoxin oxidoreductase subunit beta: RGF97_13000.
Oxaloacetate <=> Phosphoenolpyruvate. GTP + Oxaloacetate <=> GDP + Phosphoenolpyruvate + CO2 (R00431, EC 4.1.1.32). Catalysed by phosphoenolpyruvate carboxykinase (GTP): RGF97_11250.
Oxaloacetate <=> Phosphoenolpyruvate. ITP + Oxaloacetate <=> IDP + Phosphoenolpyruvate + CO2 (R00726, EC 4.1.1.32). Catalysed by phosphoenolpyruvate carboxykinase (GTP): RGF97_11250.
Sinapyl alcohol <=> Syringyl lignin (R03919, EC 1.11.1.21). Catalysed by catalase-peroxidase: katG (RGF97_05680), katG (RGF97_32420).
Dopamine <=> 3,4-Dihydroxyphenylacetaldehyde. Dopamine + H2O + Oxygen <=> 3,4-Dihydroxyphenylacetaldehyde + Ammonia + Hydrogen peroxide (R04300, EC 1.4.3.21, 1.4.3.4). Catalysed by monoamine oxidase: RGF97_06760; primary-amine oxidase: RGF97_05525.
L-Tyrosine <=> 3,4-Dihydroxy-L-phenylalanine. L-Tyrosine + Oxygen <=> 3,4-Dihydroxy-L-phenylalanine + H2O (R00731, EC 1.14.18.1). Catalysed by tyrosinase: RGF97_24395.
L-Tyrosine <=> 3-(4-Hydroxyphenyl)pyruvate. L-Tyrosine + 2-Oxoglutarate <=> 3-(4-Hydroxyphenyl)pyruvate + L-Glutamate (R00734, EC 2.6.1.1, 2.6.1.9). Catalysed by aspartate aminotransferase: RGF97_12825, RGF97_22330; histidinol-phosphate aminotransferase: cobC.
Tyramine <=> Dopamine. Tyramine + Oxygen + NADH + H+ <=> Dopamine + NAD+ + H2O (R02383, EC 1.14.18.1). Catalysed by tyrosinase: RGF97_24395.
Coniferyl alcohol <=> Guaiacyl lignin (R02596, EC 1.11.1.21). Catalysed by catalase-peroxidase: katG.
4-Coumaryl alcohol <=> p-Hydroxyphenyl lignin (R04007, EC 1.11.1.21). Catalysed by catalase-peroxidase: katG.
Isopentenyl diphosphate + Geranyl diphosphate <=> 2-cis,6-trans-Farnesyl diphosphate. Geranyl diphosphate + Isopentenyl diphosphate <=> 2-cis,6-trans-Farnesyl diphosphate + Diphosphate (R08528, EC 2.5.1.68). Catalysed by short-chain Z-isoprenyl diphosphate synthase: RGF97_11080.
Dimethylallyl diphosphate <=> 1-Hydroxy-2-methyl-2-butenyl 4-diphosphate. Dimethylallyl diphosphate + 2 Oxidized ferredoxin + H2O <=> 1-Hydroxy-2-methyl-2-butenyl 4-diphosphate + 2 Reduced ferredoxin + 2 H+ (R08210, EC 1.17.7.4). Catalysed by 4-hydroxy-3-methylbut-2-en-1-yl diphosphate reductase: RGF97_10880.
Chorismate <=> 3-[(1-Carboxyvinyl)oxy]benzoate. Chorismate <=> 3-[(1-Carboxyvinyl)oxy]benzoate + H2O (R10666, EC 4.2.1.151). Catalysed by chorismate dehydratase: RGF97_13280.
3-[(1-Carboxyvinyl)oxy]benzoate <=> 6-Amino-6-deoxyfutalosine. S-Adenosyl-L-methionine + 3-[(1-Carboxyvinyl)oxy]benzoate + H2O <=> 6-Amino-6-deoxyfutalosine + L-Methionine + HCO3- (R10667, EC 2.5.1.120). Catalysed by aminodeoxyfutalosine synthase: mqnE (RGF97_19125).
Dehypoxanthine futalosine <=> Cyclic dehypoxanthine futalosine. Dehypoxanthine futalosine + S-Adenosyl-L-methionine <=> Cyclic dehypoxanthine futalosine + 5'-Deoxyadenosine + L-Methionine (R08588, EC 1.21.98.1). Catalysed by cyclic dehypoxanthinyl futalosine synthase: mqnC (RGF97_13270).
Cyclic dehypoxanthine futalosine <=> 1,4-Dihydroxy-6-naphthoate. Cyclic dehypoxanthine futalosine <=> 1,4-Dihydroxy-6-naphthoate + Glycerone (R08589, EC 4.1.99.29). Catalysed by 5,8-dihydroxy-2-naphthoate synthase: RGF97_13980.
Menaquinone <=> Menaquinol. Menaquinone + H+ + NADH <=> Menaquinol + NAD+ (R02964, EC 1.6.5.2). Catalysed by NAD(P)H dehydrogenase (quinone): RGF97_08340, wrbA (RGF97_15505); NAD(P)H dehydrogenase (quinone): RGF97_13030, RGF97_18255.
6-Amino-6-deoxyfutalosine <=> Futalosine. 6-Amino-6-deoxyfutalosine + H2O <=> Futalosine + Ammonia (R10695, EC 3.5.4.40). Catalysed by aminodeoxyfutalosine deaminase: RGF97_08025.
Futalosine <=> Dehypoxanthine futalosine. Futalosine + H2O <=> Dehypoxanthine futalosine + Hypoxanthine (R08587, EC 3.2.2.26). Catalysed by futalosine hydrolase: RGF97_13975.
2,3-Dihydroxybenzoate <=> Enterochelin. 6 ATP + 3 2,3-Dihydroxybenzoate + 3 L-Serine <=> Enterochelin + 6 AMP + 6 Diphosphate (R07644, EC 6.3.2.14). Catalysed by enterobactin synthetase component D / holo-[acyl-carrier protein] synthase: RGF97_06170.
Phylloquinol <=> Phylloquinone. Phylloquinone + NADH + H+ <=> Phylloquinol + NAD+ (R03816, EC 1.6.5.2). Catalysed by NAD(P)H dehydrogenase (quinone): RGF97_08340, wrbA; NAD(P)H dehydrogenase (quinone): RGF97_13030, RGF97_18255.
L-Valine <=> 3-Methyl-2-oxobutanoic acid. L-Valine + Pyruvate <=> 3-Methyl-2-oxobutanoic acid + L-Alanine (R01215, EC 2.6.1.66). Catalysed by alanine-synthesizing transaminase: RGF97_11240.
L-Valine <=> 3-Methyl-2-oxobutanoic acid. L-Valine + H2O + NAD+ <=> 3-Methyl-2-oxobutanoic acid + Ammonia + NADH + H+ (R01434, EC 1.4.1.23). Catalysed by valine dehydrogenase (NAD+): RGF97_15295.
2-Oxoglutarate <=> Succinyl-CoA. 2 Reduced ferredoxin + Succinyl-CoA + CO2 + 2 H+ <=> 2 Oxidized ferredoxin + 2-Oxoglutarate + CoA (R01197, EC 1.2.7.11, 1.2.7.3). Catalysed by 2-oxoglutarate/2-oxoacid ferredoxin oxidoreductase subunit beta: RGF97_13000.
2-Oxoglutarate <=> Succinyl-CoA. 2-Oxoglutarate + CoA + NAD+ <=> Succinyl-CoA + CO2 + NADH + H+ (R08549, EC 1.2.1.105). Catalysed by dihydrolipoyl dehydrogenase: lpdA.
L-Glutamate <=> 2-Oxoglutarate. 2 L-Glutamate + NADP+ <=> L-Glutamine + 2-Oxoglutarate + NADPH + H+ (R00114, EC 1.4.1.13). Catalysed by glutamate synthase (NADPH) large chain: gltB (RGF97_25910); glutamate synthase (NADPH) small chain: RGF97_25915.
L-Glutamate <=> N-Acetyl-L-glutamate. Acetyl-CoA + L-Glutamate <=> CoA + N-Acetyl-L-glutamate (R00259, EC 2.3.1.1). Catalysed by amino-acid N-acetyltransferase: RGF97_18535; glutamate N-acetyltransferase / amino-acid N-acetyltransferase: argJ (RGF97_28155).
L-Glutamate + L-Aspartate 4-semialdehyde <=> 2-Oxoglutarate + L-2,4-Diaminobutanoate (R06977, EC 2.6.1.76). Catalysed by diaminobutyrate-2-oxoglutarate transaminase: RGF97_07325, ectB (RGF97_32850).
Links L-2,4-Diaminobutanoate and 1,3-Diaminopropane. L-2,4-Diaminobutanoate <=> 1,3-Diaminopropane + CO2 (R07650, EC 4.1.1.86). Catalysed by L-2,4-diaminobutyrate decarboxylase: RGF97_26070, RGF97_31010.
Uroporphyrinogen I <=> Coproporphyrinogen I. Uroporphyrinogen I <=> Coproporphyrinogen I + 4 CO2 (R04972, EC 4.1.1.37). Catalysed by uroporphyrinogen decarboxylase: hemE.
Coproporphyrinogen III <=> Coproporphyrin III. Coproporphyrinogen III + 3 Oxygen <=> Coproporphyrin III + 3 Hydrogen peroxide (R04178, EC 1.3.3.15). Catalysed by protoporphyrinogen/coproporphyrinogen III oxidase: hemG.
Protoporphyrin <=> Magnesium protoporphyrin. ATP + Protoporphyrin + Magnesium cation + H2O <=> ADP + Orthophosphate + Magnesium protoporphyrin + 2 H+ (R03877, EC 6.6.1.1). Catalysed by magnesium chelatase subunit D: RGF97_26750.
Heme <=> Heme O. Heme + H2O + trans,trans-Farnesyl diphosphate <=> Heme O + Diphosphate (R07411, EC 2.5.1.141). Catalysed by heme o synthase: RGF97_26520.
Heme O <=> Heme A. Heme O + H2O + 2 Acceptor <=> Heme A + 2 Reduced acceptor (R07412, EC 1.17.99.9). Catalysed by heme a synthase: RGF97_26535.
Heme <=> Biliverdin. Heme + 6 Reduced ferredoxin + 3 Oxygen + 6 H+ <=> Biliverdin + Fe2+ + CO + 6 Oxidized ferredoxin + 3 H2O (R11579, EC 1.14.15.20). Catalysed by heme oxygenase (biliverdin-producing, ferredoxin): RGF97_24655.
3-Phospho-D-glycerate <=> 3-Phospho-D-glyceroyl phosphate. ATP + 3-Phospho-D-glycerate <=> ADP + 3-Phospho-D-glyceroyl phosphate (R01512, EC 2.7.2.3). Catalysed by phosphoglycerate kinase: RGF97_26425.
3-Phospho-D-glycerate <=> 3-Phosphonooxypyruvate. 3-Phospho-D-glycerate + NAD+ <=> 3-Phosphonooxypyruvate + NADH + H+ (R01513, EC 1.1.1.95). Catalysed by D-3-phosphoglycerate dehydrogenase / 2-oxoglutarate reductase: serA (RGF97_08725).
L-Serine <=> Pyruvate. L-Serine <=> Pyruvate + Ammonia (R00220, EC 4.3.1.17, 4.3.1.19). Catalysed by L-serine dehydratase: RGF97_08935; threonine dehydratase: ilvA (RGF97_11465).
L-Serine <=> O-Phospho-L-serine. O-Phospho-L-serine + H2O <=> L-Serine + Orthophosphate (R00582, EC 3.1.3.3). Catalysed by phosphoserine phosphatase: serB (RGF97_26985).
O-Phospho-L-serine <=> 3-Phosphonooxypyruvate. O-Phospho-L-serine + 2-Oxoglutarate <=> 3-Phosphonooxypyruvate + L-Glutamate (R04173, EC 2.6.1.52). Catalysed by phosphoserine aminotransferase: serC (RGF97_13635).
L-Serine <=> L-Cysteine. L-Serine + Hydrogen sulfide <=> L-Cysteine + H2O (R00891, EC 4.2.1.22). Catalysed by cystathionine beta-synthase: RGF97_20190.
L-Serine <=> L-Cystathionine. L-Serine + L-Homocysteine <=> L-Cystathionine + H2O (R01290, EC 4.2.1.22). Catalysed by cystathionine beta-synthase: RGF97_20190.
L-Cystathionine <=> L-Homocysteine. L-Cystathionine + H2O <=> L-Homocysteine + Ammonia + Pyruvate (R01286, EC 4.4.1.13). Catalysed by cysteine-S-conjugate beta-lyase: RGF97_17500.
L-Homocysteine <=> L-Methionine. 5-Methyltetrahydrofolate + L-Homocysteine <=> Tetrahydrofolate + L-Methionine (R00946, EC 2.1.1.13). Catalysed by 5-methyltetrahydrofolate--homocysteine methyltransferase: metH (RGF97_06440), metH (RGF97_14230), metH (RGF97_27765).
2-Oxo-5-methylthiopentanoic acid <=> Homomethionine. 2-Oxo-5-methylthiopentanoic acid + L-Amino acid <=> Homomethionine + 2-Oxo acid (R08622, EC 2.6.1.-). Catalysed by branched-chain amino acid aminotransferase: RGF97_08660, RGF97_28335.
L-Homocysteine <=> L-Methionine. S-Methyl-L-methionine + L-Homocysteine <=> 2 L-Methionine (R11063, EC 2.1.1.10). Catalysed by homocysteine S-methyltransferase: mmuM (RGF97_06165).
D-Glycerate <=> 2-Phospho-D-glycerate. D-Glycerate + ATP <=> 2-Phospho-D-glycerate + ADP (R08572, EC 2.7.1.165). Catalysed by glycerate 2-kinase: RGF97_04350.
2-Phospho-D-glycerate <=> 3-Phospho-D-glycerate (R01518, EC 5.4.2.11, 5.4.2.12). Catalysed by 2,3-bisphosphoglycerate-dependent phosphoglycerate mutase: RGF97_14705; 2,3-bisphosphoglycerate-independent phosphoglycerate mutase: gpmI (RGF97_22275).
Ammonia <=> L-Glutamine. L-Glutamine + H2O <=> L-Glutamate + Ammonia (R00256, EC 3.5.1.2, 6.3.5.5). Catalysed by glutaminase: RGF97_32195; carbamoyl-phosphate synthase large subunit: carB; carbamoyl-phosphate synthase small subunit: carA; phosphoribosylformylglycinamidine synthase subunit PurQ / glutaminase: purQ (RGF97_15345).
L-Proline <=> (S)-1-Pyrroline-5-carboxylate. L-Proline + NAD+ <=> (S)-1-Pyrroline-5-carboxylate + NADH + H+ (R01248, EC 1.5.1.2). Catalysed by pyrroline-5-carboxylate reductase: proC (RGF97_18750).
L-Proline <=> (S)-1-Pyrroline-5-carboxylate. L-Proline + NADP+ <=> (S)-1-Pyrroline-5-carboxylate + NADPH + H+ (R01251, EC 1.5.1.2). Catalysed by pyrroline-5-carboxylate reductase: proC.
L-Proline <=> (S)-1-Pyrroline-5-carboxylate. L-Proline + Quinone <=> (S)-1-Pyrroline-5-carboxylate + Hydroquinone (R01253, EC 1.5.5.2). Catalysed by proline dehydrogenase: RGF97_08700.
Links D-Glyceraldehyde and D-Glycerate. D-Glyceraldehyde + NAD+ + H2O <=> D-Glycerate + NADH + H+ (R01752, EC 1.2.1.3). Catalysed by aldehyde dehydrogenase (NAD+): RGF97_11675, RGF97_18305, RGF97_24125, RGF97_27490.
CDP-diacylglycerol <=> Phosphatidylserine. CDP-diacylglycerol + L-Serine <=> CMP + Phosphatidylserine (R01800, EC 2.7.8.8). Catalysed by CDP-diacylglycerol---serine O-phosphatidyltransferase: pssA (RGF97_04340).
Phosphatidylserine <=> Phosphatidylethanolamine. Phosphatidylserine <=> Phosphatidylethanolamine + CO2 (R02055, EC 4.1.1.65). Catalysed by phosphatidylserine decarboxylase: RGF97_04335.
Phosphatidate <=> CDP-diacylglycerol. CTP + Phosphatidate <=> Diphosphate + CDP-diacylglycerol (R01799, EC 2.7.7.41). Catalysed by phosphatidate cytidylyltransferase: RGF97_08110.
Phosphatidate <=> 1-Acyl-sn-glycerol 3-phosphate. Phosphatidate + CoA <=> 1-Acyl-sn-glycerol 3-phosphate + Acyl-CoA (R02241, EC 2.3.1.51). Catalysed by 1-acyl-sn-glycerol-3-phosphate acyltransferase: RGF97_25365, RGF97_28215.
Phosphatidylcholine <=> 1,2-Diacyl-sn-glycerol. Phosphatidylcholine + H2O <=> 1,2-Diacyl-sn-glycerol + Choline phosphate (R01312, EC 3.1.4.3). Catalysed by phospholipase C: RGF97_23645.
Phosphatidylethanolamine <=> 1,2-Diacyl-sn-glycerol. Phosphatidylethanolamine + H2O <=> 1,2-Diacyl-sn-glycerol + Ethanolamine phosphate (R02052, EC 3.1.4.3). Catalysed by phospholipase C: RGF97_23645.
ADP <=> ATP. ATP + NDP <=> ADP + Nucleoside triphosphate (R00331, EC 2.7.4.6). Catalysed by nucleoside-diphosphate kinase: ndk (RGF97_22890).
